Organism: Bos taurus
Category: Metabolic

## Summary
A triglyceride (TG, triacylglycerol, TAG, or triacylglyceride) is an ester derived from glycerol and three fatty acids. Triglycerides are the main constituents of body fat in humans and other animals, as well as vegetable fat. They are also present in the blood to enable the bidirectional transference of adipose fat and blood glucose from the liver, and are a major component of human skin oils (Wikipedia). De novo biosynthesis of triglycerides is also known as the phosphatidic acid pathway, and it is mainly associated with the liver and adipose tissue. All membrane-localized enzymes are coloured dark green in the image. First, dihydroxyacetone phosphate (or glycerone phosphate) from glycolysis is used by the cytosolic enzyme glycerol-3-phosphate dehydrogenase [NAD(+)] to synthesize sn-glycerol 3-phosphate. Second, the mitochondrial outer membrane enzyme glycerol-3-phosphate acyltransferase esterifies an acyl-group to the sn-1 position of sn-glycerol 3-phosphate to form 1-acyl-sn-glycerol 3-phosphate (lysophosphatidic acid or LPA). The next three steps are localized to the endoplasmic reticulum membrane. The enzyme 1-acyl-sn-glycerol-3-phosphate acyltransferase converts LPA into phosphatidic acid (1,2-diacyl-sn-glycerol 3-phosphate) by esterifying an acyl-group to the sn-2 position of the glycerol backbone. Next, magnesium-dependent phosphatidate phosphatase catalyzes the conversion of phosphatidic acid into diacylglycerol. Last, the enzyme diacylglycerol O-acyltransferase synthesizes triacylglycerol from diacylglycerol and a fatty acyl-CoA.

## Proteins
Glycerol-3-phosphate dehydrogenase [NAD(+)], cytoplasmic (GPD1, Q5EA88); Dihydroxyacetone phosphate acyltransferase (GNPAT, A4IF87); Lipin 1 (LPIN1, E1BPE8); Diacylglycerol O-acyltransferase 1 (DGAT1, Q8MK44); 1-acyl-sn-glycerol-3-phosphate acyltransferase alpha (AGPAT1, Q95JH2)

## Metabolites
Coenzyme A; DG(10:0/12:0/0:0); Decanoyl-CoA; Dihydroxyacetone phosphate; Glycerol 3-phosphate; Hydrogen Ion; Isotetradecanoyl-CoA; LPA(10:0/0:0); Lauroyl-CoA; NAD; NADH; PA(10:0/12:0); Phosphate; TG(10:0/12:0/i-14:0); Water

## Reactions
1. NADH + Dihydroxyacetone phosphate + Hydrogen Ion => NAD + Glycerol 3-phosphate; catalyst: Glycerol-3-phosphate dehydrogenase [NAD(+)], cytoplasmic (GPD1)
2. Decanoyl-CoA + Glycerol 3-phosphate => Coenzyme A + LPA(10:0/0:0); catalyst: Dihydroxyacetone phosphate acyltransferase (GNPAT)
3. Transport: LPA(10:0/0:0) [Mitochondrial Outer Membrane] => LPA(10:0/0:0) [Endoplasmic Reticulum Membrane]
4. Lauroyl-CoA + LPA(10:0/0:0) => Coenzyme A + PA(10:0/12:0); catalyst: 1-acyl-sn-glycerol-3-phosphate acyltransferase alpha (AGPAT1)
5. PA(10:0/12:0) + Water => DG(10:0/12:0/0:0) + Phosphate; catalyst: Lipin 1 (LPIN1)
6. Isotetradecanoyl-CoA + DG(10:0/12:0/0:0) => Coenzyme A + TG(10:0/12:0/i-14:0); catalyst: Diacylglycerol O-acyltransferase 1 (DGAT1)

## Linked pathways
Glycolysis via Dihydroxyacetone phosphate

Pathway: De Novo Triacylglycerol Biosynthesis TG(10:0/12:0/i-14:0) (SMP0108565, PW109607)